Transport [m, mm] in Saccharomyces cerevisiae S288C
Subsystem of The Consensus Genome-Scale Metabolic Model of Yeast (hongzhonglu/digital_cell_course), a genome-scale metabolic model of Saccharomyces cerevisiae S288C. It holds 4 reactions and 2 genes.

reaction | equation | compartment | EC | gene rule | PMID
H+ transport, mitochondrion-mitochondrial membrane | H+ [mitochondrion] <-> H+ [mitochondrial membrane] | several | - | - | -
glycerol 3-phosphate transport, mitochondrion-mitochondrial membrane | glycerol 3-phosphate [mitochondrion] <-> glycerol 3-phosphate [mitochondrial membrane] | several | - | - | -
phosphate transport, mitochondrion-mitochondrial membrane | phosphate [mitochondrion] <-> phosphate [mitochondrial membrane] | several | - | PIC2 or MIR1 | -
diphosphate transport, mitochondrion-mitochondrial membrane | diphosphate [mitochondrion] <-> diphosphate [mitochondrial membrane] | several | - | - | -